SRR9220042.asm1 (Gibbons-Lab/2021_microbiome_course_data): Membrane bioenergetics
Organism: an organism or community that the file does not name
5 reactions and 17 genes.
The model file names no subsystems; reactions are grouped by the subsystem or pathway that their identifiers have in BiGG, VMH, KEGG or MetaCyc, so a group may be only a fragment of its pathway.

1. Menaquinol oxidase  71 protons (CYTB_B2)
   2 H+ [cytosol] + Menaquinol 7 [cytosol] + 0.5 O2 [cytosol] -> H2O [cytosol] + 2 H+ [extracellular space] + Menaquinone 7 [cytosol]
   Genes: (k141_281_13 and k141_281_14) or (k141_311_26 and k141_311_27) or (k141_234_148 and k141_300_8 and k141_300_9 and k141_311_27)
   MetaNetX MNXR97037

2. Menauinol oxidase  72 protons (CYTB_B3)
   4 H+ [cytosol] + Menaquinol 7 [cytosol] + 0.5 O2 [cytosol] -> H2O [cytosol] + 4 H+ [extracellular space] + Menaquinone 7 [cytosol]
   Genes: k141_281_12 and k141_281_13 and k141_281_14
   MetaNetX MNXR97038

3. FMN reductase  NADPH dependent (FMNRy)
   FMN C17H19N4O9P + H+ + NADPH -> Flavin mononucleotide reduced C17H21N4O9P + NADP+  (cytosol)
   Genes: k141_311_143
   MetaNetX MNXR99608

4. Heme O synthase (HEMEOS_1), EC 2.5.1.-
   Farnesyl diphosphate + H2O + Protoheme -> Heme O C49H56FeN4O5 + Diphosphate  (cytosol)
   Genes: k141_281_16
   Rhea 28070, 28071; KEGG R07411; MetaNetX MNXR100596

5. Nitrate reductase (NTR3B)
   2 H+ [cytosol] + Menaquinol 7 [cytosol] + Nitrate [cytosol] -> H2O [cytosol] + 2 H+ [extracellular space] + Menaquinone 7 [cytosol] + Nitrite [cytosol]
   Genes: k141_301_28 or (k141_18_4 and k141_301_28) or (k141_263_7 and k141_49_11 and k141_49_8) or (k141_49_10 and k141_49_11 and k141_49_9)
   MetaNetX MNXR102059